Model Exported from COBRA Toolbox (emilpaulitz/PCM): MetaCyc:NAD salvage pathway V (PNC V cycle)
Organism: an organism or community that the file does not name
4 reactions.

- H2O, water + H+, proton + Nicotinamide → Ammonia + Nicotinate in the chloroplast. nicotinamide amidohydrolase (EC 3.5.1.19), no gene assigned. Rhea 14545, 14546; KEGG R01268; MetaNetX MNXR101977. Evidence and GPR from Uniprot or BRENDA
- H2O, water + Adenosine 5-triphosphate + 5-Phosphoribosyl 1-pyrophosphate + Nicotinate → Adenosine 5-diphosphate + Orthophosphate + Diphosphate, Pyrophosphate + H+, proton + Nicotinic acid ribonucleotide in the chloroplast. 5-phospho-alpha-D-ribose 1-diphosphate:nicotinate ligase (ADP, diphosphate-forming) (EC 6.3.4.21), no gene assigned. Rhea 36163, 36164; KEGG R01724; MetaNetX MNXR188489. Evidence and GPR from Uniprot or BRENDA
- Adenosine 5-triphosphate + H+, proton + Nicotinic acid ribonucleotide → Diphosphate, Pyrophosphate + Deamino-NAD+ in the chloroplast. ATP:nicotinamide-nucleotide adenylyltransferase (EC 2.7.7.1, 2.7.7.18), no gene assigned. Rhea 22860, 22861; KEGG R03005; MetaNetX MNXR188513. Evidence and GPR from Uniprot or BRENDA
- H2O, water + Adenosine 5-triphosphate + Glutamine + Deamino-NAD+ → NAD+ + Diphosphate, Pyrophosphate + Adenosine 5-monophosphate + Glutamate + H+, proton in the chloroplast. deamido-NAD+:L-glutamine amido-ligase (AMP-forming) (EC 6.3.5.1), no gene assigned. Rhea 24384, 24385; KEGG R00257; MetaNetX MNXR190938. Evidence and GPR from Uniprot or BRENDA